Pathway: RNA degradation - Lactococcus lactis subsp. cremoris NZ9000
KEGG pathway lln03018
Organism: Lactococcus lactis subsp. cremoris NZ9000 (Prokaryotes > Bacteria > Bacilli > Lactococcus)
Projected from a reference pathway through KEGG orthologs, so not all of it need apply to this organism.
Class: Genetic Information Processing > Folding, sorting and degradation

Genes
LLNZ_02750: dinucleoside polyphosphate hydrolase [K08311; EC 3.6.1.-]
eno (LLNZ_03175): phosphopyruvate hydratase [K01689; EC 4.2.1.11]
LLNZ_10530: polynucleotide phosphorylase/polyadenylase [K00962; EC 2.7.7.8]
LLNZ_08165: putative exoribonuclease R [K12573; EC 3.1.13.1]
LLNZ_06745: putative exoribonuclease R [K12573; EC 3.1.13.1]
LLNZ_01935: ATP-dependent RNA helicase [K05592; EC 5.6.2.7]
LLNZ_10280: ATP-dependent DNA helicase RecQ [K03654; EC 5.6.2.4]
LLNZ_11120: phosphodiesterase [K18682; EC 3.1.-.-]
LLNZ_01585: putative Zn-dependent hydrolase [K12574; EC 3.1.-.-]
LLNZ_04510: metallo-beta-lactamase superfamily protein [K12574; EC 3.1.-.-]
LLNZ_05780: 6-phosphofructokinase [K00850; EC 2.7.1.11]
dnaK (LLNZ_08105): molecular chaperone DnaK [K04043]
groEL (LLNZ_02140): chaperonin GroEL [K04077; EC 5.6.1.7]
